One subsystem of Generic genome-scale metabolic model of Homo sapiens (QuantitativeBiology/ai-hackathon-humangem), a genome-scale metabolic model of Homo sapiens: 233 reactions and 87 genes (part 1 of 2).

1. Cytochrome P450, Family 46, Subfamily A, Polypeptide 1, EC 1.14.14.25
   cholesterol + H+ + NADPH + O2 => 24-hydroxycholesterol + H2O + NADP+  (endoplasmic reticulum)
   Genes: CYP46A1
   MetaNetX MNXR189768

2. Oxysterol 7-Alpha-Hydroxylase, EC 1.14.15.15
   24-hydroxycholesterol + H+ + NADPH + O2 => cholest-5-ene-3beta,7alpha,24(S)-triol + H2O + NADP+  (endoplasmic reticulum)
   Genes: CYP39A1
   MetaNetX MNXR189766

3. Oxysterol 7Alpha-Hydroxylase, EC 1.14.14.29
   26-hydroxycholesterol + H+ + NADPH + O2 => cholest-5-ene-3beta,7alpha,27-triol + H2O + NADP+  (endoplasmic reticulum)
   Genes: CYP7B1
   MetaNetX MNXR188604

4. cytochrome P450 (cholesterol), EC 1.14.14.23
   cholesterol + H+ + NADPH + O2 => 7alpha-hydroxycholesterol + H2O + NADP+  (endoplasmic reticulum)
   Genes: CYP7A1
   Evidence: PMID 1591235, 2106520, 7288293
   Rhea 21812; KEGG R01463; MetaNetX MNXR102294

5. 7alpha-Hydroxycholesterol:NAD+ 3-oxidoreductase, EC 1.1.1.181
   7alpha-hydroxycholesterol + NAD+ => 7alpha-hydroxycholest-4-en-3-one + H+ + NADH  (endoplasmic reticulum)
   Genes: HSD3B7
   Rhea 11897, 11896; KEGG R04263; MetaNetX MNXR100731

6. cytochrome P450, EC 1.14.14.139
   7alpha-hydroxycholest-4-en-3-one + H+ + NADPH + O2 => 7alpha,12alpha-dihydroxycholest-4-en-3-one + H2O + NADP+  (endoplasmic reticulum)
   Genes: CYP8B1
   Evidence: PMID 1591235, 6806291
   Rhea 46753, 46752; KEGG R04826; MetaNetX MNXR145873

7. cytochrome P450 (7alpha-hydroxycholest-4-en-3-one), EC 1.14.14.139
   7alpha-hydroxycholest-4-en-3-one + H+ + NADH + O2 => 7alpha,12alpha-dihydroxycholest-4-en-3-one + H2O + NAD+  (endoplasmic reticulum)
   Genes: CYP8B1
   MetaNetX MNXR102298

8. Cholest-5-ene-3beta,7alpha-diol:NAD+ 3-oxidoreductase, EC 1.1.1.181
   7alpha-hydroxycholesterol + NADP+ => 7alpha-hydroxycholest-4-en-3-one + H+ + NADPH  (endoplasmic reticulum)
   Genes: HSD3B7
   Evidence: PMID 12679481
   Rhea 11896; KEGG R04264; MetaNetX MNXR100732

9. 7alpha-Hydroxy-5beta-cholestan-3-one:NADP+ delta4-oxidoreductase, EC 1.3.1.3, 1.3.99.6
   7alpha,12alpha-dihydroxycholest-4-en-3-one + H+ + NADPH => 7alpha,12alpha-dihydroxy-5beta-cholestan-3-one + NADP+  (cytosol)
   Genes: AKR1D1
   Evidence: PMID 7508385
   Rhea 46633, 46632; KEGG R04823; MetaNetX MNXR148985

10. aldo-keto reductase, EC 1.1.1.50
   7alpha,12alpha-dihydroxy-5beta-cholestan-3-one + H+ + NADH => 5beta-cholestan-3alpha,7alpha,12alpha-triol + NAD+  (cytosol)
   Genes: AKR1C4
   Evidence: PMID 1591235, 3459552
   KEGG R04824; MetaNetX MNXR95669

11. Quinine 3-Monooxygenase, EC 1.14.14.55
   5beta-cholestan-3alpha,7alpha,12alpha-triol + H+ + NADPH + O2 => 5beta-cholestane-3alpha,7alpha,12alpha,25-tetrol + H2O + NADP+  (cytosol)
   Evidence: PMID 10706592, 11454857, 9931427
   MetaNetX MNXR103541

12. Quinine 3-Monooxygenase, EC 1.14.14.55
   5beta-cholestane-3alpha,7alpha,12alpha,25-tetrol + H+ + NADPH + O2 => 5beta-cholestane-3alpha,7alpha,12alpha,23,25-pentol + H2O + NADP+  (cytosol)
   Evidence: PMID 10706592, 11454857, 9931427
   MetaNetX MNXR103544

13. Quinine 3-Monooxygenase, EC 1.14.14.55
   5beta-cholestane-3alpha,7alpha,12alpha,25-tetrol + H+ + NADPH + O2 => 5beta-cholestane-3alpha,7alpha,12alpha,24r,25-pentol + H2O + NADP+  (cytosol)
   Evidence: PMID 10706592, 11454857, 9931427
   MetaNetX MNXR103543

14. Quinine 3-Monooxygenase, EC 1.14.14.55
   5beta-cholestane-3alpha,7alpha,12alpha,25-tetrol + H+ + NADPH + O2 => 5beta-cholestane-3alpha,7alpha,12alpha,25,27-pentol + H2O + NADP+  (cytosol)
   Evidence: PMID 10706592, 11454857, 9931427
   MetaNetX MNXR103547

15. aldo-keto reductase, EC 1.1.1.50, 1.1.1.213
   7alpha,12alpha-dihydroxy-5beta-cholestan-3-one + H+ + NADPH => 5beta-cholestan-3alpha,7alpha,12alpha-triol + NADP+  (cytosol)
   Genes: AKR1C2 or AKR1C1 or AKR1C3 or AKR1C4
   Evidence: PMID 1591235, 3459552
   KEGG R04825; MetaNetX MNXR146802

16. cytochrome P450 (5beta-cholestan-3alpha,7alpha,12alpha-triol), EC 1.14.15.15
   5beta-cholestan-3alpha,7alpha,12alpha-triol + H+ + NADPH + O2 => 5beta-cholestane-3alpha,7alpha,12alpha,26-tetrol + H2O + NADP+  (mitochondria)
   Genes: CYP27A1
   Evidence: PMID 1708392, 2019602, 9660774
   Rhea 14373; KEGG R04807; MetaNetX MNXR145851

17. cytochrome P450 (5beta-cholestane-3alpha,7alpha,12alpha,26-tetrol), EC 1.14.15.15
   5beta-cholestane-3alpha,7alpha,12alpha,26-tetrol + H+ + NADPH + O2 => (25R)-3alpha,7alpha,12alpha-trihydroxy-5beta-cholestan-26-al + 2 H2O + NADP+  (mitochondria)
   Genes: CYP27A1
   Evidence: PMID 1708392, 9660774
   Rhea 40231; KEGG R03507

18. cytochrome P450 (3alpha,7alpha,12alpha-trihydroxy-5beta-cholestan-26-al), EC 1.14.15.15
   (25R)-3alpha,7alpha,12alpha-trihydroxy-5beta-cholestan-26-al + NADPH + O2 => 3alpha,7alpha,12alpha-trihydroxy-5beta-cholestanate + H2O + NADP+  (mitochondria)
   Genes: CYP27A1
   Evidence: PMID 1708392, 9660774
   Rhea 34627; KEGG R08761; MetaNetX MNXR102266

19. Aldehyde Dehydrogenase (NAD+), EC 1.2.1.3
   3alpha,7alpha,12alpha-trihydroxy-5beta-cholestanate + 2 H+ + NADH => (25R)-3alpha,7alpha,12alpha-trihydroxy-5beta-cholestan-26-al + H2O + NAD+  (mitochondria)
   Genes: ALDH2 or ALDH1B1 or ALDH7A1
   Evidence: PMID 1591235
   KEGG R03506; MetaNetX MNXR108215

20. cytochrome P450 (3alpha,7alpha,12alpha-trihydroxy-5beta-cholestan-27-al), EC 1.14.15.15
   (25R)-3alpha,7alpha,12alpha-trihydroxy-5beta-cholestan-26-al + H2O <=> 5beta-cholestane-3alpha,7alpha,12alpha,27,27-pentaol  (mitochondria)
   Genes: CYP27A1
   Evidence: PMID 9210654, 9660774
   MetaNetX MNXR103852

21. cytochrome P450 (5beta-cholestane-3alpha,7alpha,12alpha,27-tetraol), EC 1.14.13.-
   5beta-cholestane-3alpha,7alpha,12alpha,26-tetrol + H+ + NADPH + O2 => 5beta-cholestane-3alpha,7alpha,12alpha,27,27-pentaol + H2O + NADP+  (mitochondria)
   Genes: CYP2E1 or CYP27A1
   Evidence: PMID 9210654, 9660774
   MetaNetX MNXR103851

22. 3alpha,7alpha,12alpha-trihydroxy-5beta-cholestanoate:CoA ligase (AMP-forming), EC 6.2.1.7
   3alpha,7alpha,12alpha-trihydroxy-5beta-cholestanate + ATP + CoA => 25(R)THCA-CoA + AMP + PPi  (endoplasmic reticulum)
   Genes: SLC27A5 or SLC27A2
   Evidence: PMID 10198260, 3183523, 8301225
   Rhea 22976; KEGG R08733; MetaNetX MNXR189012

23. alpha-methylacyl-CoA racemase, EC 5.1.99.4
   25(R)THCA-CoA => 25(S)THCA-CoA  (endoplasmic reticulum)
   Genes: AMACR
   Rhea 40455; KEGG R08734; MetaNetX MNXR112240

24. 3alpha,7alpha,12alpha-trihydroxy-5beta-cholestanoate:CoA ligase (AMP-forming), EC 6.2.1.7
   3alpha,7alpha,12alpha-trihydroxy-5beta-cholestanate + ATP + CoA => 25(R)THCA-CoA + AMP + PPi  (peroxisome)
   Genes: SLC27A5 or SLC27A2
   Rhea 22976; KEGG R08733; MetaNetX MNXR189012

25. 3alpha,7alpha,12alpha-trihydroxy-5beta-cholestan-26-oyl-CoA 25-epimerase, EC 5.1.99.4
   25(R)THCA-CoA => 25(S)THCA-CoA  (peroxisome)
   Genes: AMACR
   Evidence: PMID 11864182, 11060344, 10709654, 11060344, 11060344
   Rhea 40456, 40455; KEGG R08734; MetaNetX MNXR112240

26. acyl-CoA oxidase (25(S)THCA-CoA), EC 1.3.3.6, 1.17.99.-
   25(S)THCA-CoA + FADH2 + O2 => 3alpha,7alpha,12alpha-trihydroxy-5beta-cholest-24-enoyl-CoA + FAD + 2 H2O  (peroxisome)
   Genes: ACOX3 or ACOX1
   Evidence: PMID 11356170, 8943006
   MetaNetX MNXR95390

27. 3alpha,7alpha,12alpha-trihydroxy-5beta-cholest-24-enoyl-CoA hydratase, EC 4.2.1.107
   3alpha,7alpha,12alpha-trihydroxy-5beta-cholest-24-enoyl-CoA + H2O => (24R,25R)3alpha,7alpha,12alpha,24-tetrahydroxy-5beta-cholestanoyl-CoA  (peroxisome)
   Genes: ACAA1 and EHHADH and HSD17B4
   Evidence: PMID 8902629, 10709654
   Rhea 18933; KEGG R04813; MetaNetX MNXR105377, MNXR109137

28. 3-hydroxyacyl-CoA dehydrogenase, EC 1.1.1.35, 1.1.1.211
   (24R,25R)3alpha,7alpha,12alpha,24-tetrahydroxy-5beta-cholestanoyl-CoA + NAD+ => 3alpha,7alpha,12alpha-trihydroxy-5beta-24-oxocholestanoyl-CoA + H+ + NADH  (peroxisome)
   Genes: ACAA1 and EHHADH and HSD17B4
   Evidence: PMID 11330072, 10709654
   Rhea 47088; KEGG R04812; MetaNetX MNXR189058

29. propanoyl-CoA C-acyltransferase, EC 2.3.1.176, 2.3.1.16
   3alpha,7alpha,12alpha-trihydroxy-5beta-24-oxocholestanoyl-CoA + CoA => choloyl-CoA + propanoyl-CoA  (peroxisome)
   Genes: ACAA1 or SCP2 or MYO5B
   Evidence: PMID 1121274, 11356164, 6378901
   Rhea 16865; KEGG R03719; MetaNetX MNXR146395

30. bile acid-CoA: amino acid N-acyltransferase, EC 2.3.1.65
   choloyl-CoA + glycine => CoA + glycocholate  (peroxisome)
   Genes: BAAT
   Rhea 14001; KEGG R03718; MetaNetX MNXR148313

31. choloyl-CoA hydrolase, EC 3.1.2.27
   choloyl-CoA + H2O => cholate + CoA + H+  (peroxisome)
   Genes: ACOT8
   Evidence: PMID 11454857, 10944470, 10817395, 11673457
   Rhea 14542, 14541; KEGG R07296; MetaNetX MNXR146271

32. Choloyl-CoA:glycine N-choloyltransferase, EC 2.3.1.65
   choloyl-CoA + taurine => CoA + taurocholate  (peroxisome)
   Genes: BAAT
   Evidence: PMID 10884298, 12239217, 12543708, 15026425, 3741411, 6884990
   Rhea 47100; KEGG R03720; MetaNetX MNXR148315

33. choloyl-CoA phosphorylation
   ATP [cytosol] + choloyl-CoA [cytosol] + H2O [cytosol] => ADP [cytosol] + choloyl-CoA [peroxisome] + H+ [cytosol] + Pi [cytosol]
   Genes: IDH3G or PDZD4 or ABCD1 or SRPK3 or BCAP31
   Evidence: PMID 18619829, 6469982
   MetaNetX MNXR106313

34. choloyl-CoA hydrolase, EC 3.1.2.27
   choloyl-CoA + H2O => cholate + CoA + H+  (cytosol)
   Genes: ACOT8
   Evidence: PMID 10884298
   Rhea 14542, 14541; KEGG R07296; MetaNetX MNXR146271

35. cytochrome P450 (cholate), EC 1.14.14.23
   cholate + H2O + NADP+ => 3alpha,12alpha-dihydroxy-5beta-cholanate + H+ + NADPH + O2  (cytosol)
   Genes: CYP7A1
   Evidence: PMID 12393855, 11344576
   MetaNetX MNXR103610

36. cholate-CoA ligase (3alpha,12alpha-dihydroxy-5beta-cholanate), EC 6.2.1.7
   3alpha,12alpha-dihydroxy-5beta-cholanate + ATP + CoA => AMP + deoxycholoyl-CoA + PPi  (cytosol)
   Genes: SLC27A5 or SLC27A2
   Evidence: PMID 6639941
   Rhea 47128; MetaNetX MNXR188786

37. bile acid-CoA:amino acid N-acyltransferase (taurodeoxycholate), EC 2.3.1.65
   CoA + H+ + taurodeoxycholate <=> deoxycholoyl-CoA + taurine  (cytosol)
   Genes: BAAT
   Evidence: PMID 11980911, 11980911, 10884298
   MetaNetX MNXR103561

38. deoxycholoyl-CoA to glycodeoxycholate conversion
   deoxycholoyl-CoA + glycine => CoA + glycodeoxycholate  (cytosol)
   MetaNetX MNXR130784

39. Glycodeoxycholate amidohydrolase, EC 3.5.1.24
   3alpha,12alpha-dihydroxy-5beta-cholanate + glycine + H+ <=> glycodeoxycholate + H2O  (cytosol)
   Rhea 47552; KEGG R04486; MetaNetX MNXR191261

40. Glycodeoxycholic acid sulfotransferase, EC 2.8.2.14
   glycodeoxycholate + PAPS => H+ + PAP + Glycodeoxycholic acid 3-sulfate  (cytosol)
   Genes: SULT2A1
   Evidence: PMID 16949895, 19131563, 25210150

41. 3'-Phosphoadenylylsulfate:taurolithocholate sulfotransferase, EC 2.8.2.14
   PAPS + taurolithocholate <=> H+ + PAP + sulfotaurolithocholate  (cytosol)
   Genes: SULT2A1
   Rhea 14013; KEGG R03987; MetaNetX MNXR189165

42. Choloyl-CoA:glycine N-choloyltransferase, EC 2.3.1.65
   choloyl-CoA + taurine => CoA + taurocholate  (cytosol)
   Genes: BAAT
   Evidence: PMID 10884298, 12239217, 12543708, 15026425, 3741411, 6884990
   Rhea 47100; KEGG R03720; MetaNetX MNXR148315

43. Taurocholic acid sulfotransferase, EC 2.8.2.14
   PAPS + taurocholate => H+ + PAP + Taurocholic acid 3-sulfate  (cytosol)
   Genes: SULT2A1
   Evidence: PMID 16949895, 19131563, 25210150

44. 3alpha,7alpha-dihydroxy-5beta-cholanoyl-CoA:taurine N-choloyltransferase, EC 2.3.1.65
   chenodeoxycholoyl-CoA + taurine => CoA + taurochenodeoxycholate  (cytosol)
   Genes: BAAT
   Evidence: PMID 12810727, 6884990
   Rhea 49784; KEGG R08745; MetaNetX MNXR153084

45. Taurochenodeoxycholic acid 6alpha-hydroxylase, EC 1.14.14.57
   NADPH + O2 + taurochenodeoxycholate => H2O + NADP+ + taurohyocholic acid  (cytosol)
   Genes: CYP3A4
   Evidence: PMID 10216279, 17263554
   MetaNetX MNXR149804

46. Taurochenodeoxycholic acid sulfotransferase, EC 2.8.2.14
   PAPS + taurochenodeoxycholate => H+ + PAP + Taurochenodeoxycholic acid 3-sulfate  (cytosol)
   Genes: SULT2A1
   Evidence: PMID 16949895, 19131563, 25210150

47. bile acid-CoA:amino acid N-acyltransferase (lithocholate), EC 6.2.1.-, 2.3.1.65
   ATP + lithocholate + taurine => AMP + H+ + PPi + taurolithocholate  (cytosol)
   Genes: BAAT
   Evidence: PMID 11980911, 11980911
   MetaNetX MNXR162470

48. hypotaurine:NAD+ oxidoreductase
   H+ + NADH + taurine => H2O + hypotaurine + NAD+  (cytosol)
   Evidence: PMID 13979247, 16680556, 7295801
   Rhea 17388, 17385; MetaNetX MNXR195611 Closed in the default model.

49. hypotaurine to taurine conversion
   2 hypotaurine + O2 => 2 taurine  (cytosol)
   MetaNetX MNXR100764 Closed in the default model.

50. taurine to tauro-alpha-muricholic acid conversion
   taurine + alpha-muricholoyl-CoA => CoA + H+ + tauro-alpha-muricholic acid  (cytosol)
   Evidence: PMID 12810727, 6884990

51. taurine to tauro-beta-muricholic acid conversion
   taurine + beta-muricholoyl-CoA => CoA + H+ + tauro-beta-muricholic acid  (cytosol)
   Evidence: PMID 12810727, 6884990

52. taurine to tauro-omega-muricholic acid conversion
   taurine + omega-muricholoyl-CoA => CoA + H+ + tauro-omega-muricholic acid  (cytosol)
   Evidence: PMID 12810727, 6884990

53. taurine to taurohyocholic acid conversion
   taurine + hyocholoyl-CoA => CoA + H+ + taurohyocholic acid  (cytosol)
   Evidence: PMID 12810727, 6884990

54. taurine to taurodehydrocholic acid conversion
   taurine + dehydrocholoyl-CoA => CoA + H+ + taurodehydrocholic acid  (cytosol)
   Evidence: PMID 12810727, 6884990

55. taurine to tauro-hyodeoxycholic acid conversion
   taurine + hyodeoxycholoyl-CoA => CoA + H+ + tauro-hyodeoxycholic acid  (cytosol)

56. taurine to tauroursodeoxycholate conversion
   taurine + ursodeoxycholoyl-CoA => CoA + tauroursodeoxycholate  (cytosol)
   MetaNetX MNXR158089

57. Transport of Bile Acid, Tauroursodeoxycholate, Active Transport
   ATP [cytosol] + H2O [cytosol] + tauroursodeoxycholate [cytosol] => ADP [cytosol] + H+ [cytosol] + Pi [cytosol] + tauroursodeoxycholate [extracellular]
   Genes: ABCB11 or ABCC3 or ABCC11
   Evidence: PMID 19498215
   Rhea 50073, 50072; MetaNetX MNXR158090

58. Tauroursodeoxycholic acid sulfotransferase, EC 2.8.2.14
   PAPS + tauroursodeoxycholate => H+ + PAP + Tauroursodeoxycholic acid 3-sulfate  (cytosol)
   Genes: SULT2A1
   Evidence: PMID 16949895, 19131563, 25210150

59. Formation of Tauroursodeoxycholate
   taurine + ursodeoxycholyl-CoA => CoA + tauroursodeoxycholate  (cytosol)
   Genes: BAAT
   Evidence: PMID 11344576, 6631218

60. 3-dehydro-deoxycholic acid formation, EC 1.14.14.57
   3alpha,12alpha-dihydroxy-5beta-cholanate + H+ + NADPH + O2 => 2 H2O + NADP+ + 3-dehydro-Deoxycholate  (cytosol)
   Genes: CYP3A4
   Evidence: PMID 15708356, 17263554

61. UDP-Glucuronosyltransferase (UGT) cytosolic (deoxycholic acid), EC 2.4.1.17
   3alpha,12alpha-dihydroxy-5beta-cholanate + UDP-glucuronate => UDP + Deoxycholic acid-24glucuronide, CDA-24G  (cytosol)
   Genes: UGT2B7 or UGT2A1
   Evidence: PMID 23756265, 21995321

62. UDP-Glucuronosyltransferase (UGT) cytosolic (deoxycholic acid), EC 2.4.1.17
   3alpha,12alpha-dihydroxy-5beta-cholanate + UDP-glucuronate => UDP + Deoxycholic acid-3glucuronide, CDA-3G  (cytosol)
   Genes: UGT2B7 or UGT2A1
   Evidence: PMID 23756265, 21995321

63. Deoxycholic acid sulfotransferase, EC 2.8.2.14
   3alpha,12alpha-dihydroxy-5beta-cholanate + PAPS => H+ + PAP + Deoxycholic acid 3-sulfate  (cytosol)
   Genes: SULT2A1
   Evidence: PMID 16949895, 19131563, 25210150

64. 3-dehydrocholic acid formation, EC 1.14.14.57
   cholate + H+ + NADPH + O2 => 2 H2O + NADP+ + 3-dehydrocholic acid  (cytosol)
   Genes: CYP3A4
   Evidence: PMID 15708356, 17263554

65. UDP-Glucuronosyltransferase (UGT) cytosolic (cholic acid), EC 2.4.1.17
   cholate + UDP-glucuronate => UDP + Cholic acid-24glucuronide, CA-24G  (cytosol)
   Genes: UGT2A1
   Evidence: PMID 10529008, 8244999, 21995321, 23756265

66. Cholic acid sulfotransferase, EC 2.8.2.14
   cholate + PAPS => H+ + PAP + Cholic acid 3-sulfate  (cytosol)
   Genes: SULT2A1
   Evidence: PMID 16949895, 19131563, 25210150

67. Choloyl-CoA:glycine N-choloyltransferase, EC 2.3.1.65
   choloyl-CoA + glycine => CoA + glycocholate  (cytosol)
   Genes: BAAT
   Evidence: PMID 10884298, 12239217, 12543708, 15026425, 3741411, 6884990
   Rhea 14001; KEGG R03718; MetaNetX MNXR148313

68. Glycocholic acid sulfotransferase, EC 2.8.2.14
   glycocholate + PAPS => H+ + PAP + Glycocholic acid 3-sulfate  (cytosol)
   Genes: SULT2A1
   Evidence: PMID 16949895, 19131563, 25210150

69. cytochrome P450 (5beta-cholestane-3alpha,7alpha-diol), EC 1.14.15.15
   5beta-cholestane-3alpha,7alpha-diol + H+ + NADPH + O2 => 5beta-cholestane-3alpha,7alpha,26-triol + H2O + NADP+  (mitochondria)
   Genes: CYP27A1
   Evidence: PMID 1708392, 2019602, 9660774
   MetaNetX MNXR145853

70. 5-Beta-Cytochrome P450, Family 27, Subfamily A, Polypeptide 1, EC 1.14.15.15
   5beta-cholestane-3alpha,7alpha,26-triol + H+ + NADPH + O2 => 3alpha,7alpha-dihydroxy-5beta-cholestan-26-al + 2 H2O + NADP+  (mitochondria)
   Genes: CYP27A1
   MetaNetX MNXR102269

71. cytochrome P450 (3alpha,7alpha-dihydroxy-5beta-cholestan-26-al), EC 1.14.15.15
   3alpha,7alpha-dihydroxy-5beta-cholestan-26-al + NADPH + O2 => 3alpha,7alpha-dihydroxy-5beta-cholestanate + H2O + NADP+  (mitochondria)
   Genes: CYP27A1
   Evidence: PMID 1708392, 9660774
   KEGG R08760; MetaNetX MNXR191156

72. cytochrome P450 (3alpha,7alpha-dihydroxy-5beta-cholestan-26-al), EC 1.14.14.55
   3alpha,7alpha-dihydroxy-5beta-cholestan-26-al + H2O + NADP+ <=> 3alpha,7alpha-dihydroxy-5beta-cholestanate + 2 H+ + NADPH  (mitochondria)
   Genes: CYP27A1
   Evidence: PMID 9660774
   MetaNetX MNXR103542

73. cytochrome P450 (5beta-cholestane-3alpha,7alpha,26-triol), EC 1.5.3.13, 1.5.3.14, 1.5.3.15, 1.5.3.16, 1.5.3.17
   5beta-cholestane-3alpha,7alpha,26-triol + NAD+ <=> 3alpha,7alpha-dihydroxy-5beta-cholestan-26-al + H+ + NADH  (mitochondria)
   Genes: CYP27A1
   Evidence: PMID 9660774

74. cytochrome P450 (5beta-cholestane-3alpha,7alpha,26-triol), EC 1.14.15.15
   5beta-cholestane-3alpha,7alpha,26-triol + NADP+ => 3alpha,7alpha-dihydroxy-5beta-cholestan-26-al + H+ + NADPH  (mitochondria)
   Genes: CYP27A1
   Evidence: PMID 1708392, 9660774

75. cytochrome P450 (5beta-cholestane-3alpha,7alpha-diol), EC 1.14.15.15
   5beta-cholestane-3alpha,7alpha-diol + H+ + NADPH + O2 => 5beta-cholestane-3alpha,7alpha,27-triol + H2O + NADP+  (mitochondria)
   Genes: CYP27A1
   Evidence: PMID 11454857
   MetaNetX MNXR103553

76. cytochrome P450 (5beta-cholestane-3alpha,7alpha,27-triol), EC 1.14.15.15
   5beta-cholestane-3alpha,7alpha,27-triol + NAD+ => 3alpha,7alpha-dihydroxy-5beta-cholestan-27-al + H+ + NADH  (mitochondria)
   Genes: CYP27A1
   Evidence: PMID 9660774
   MetaNetX MNXR103540

77. cytochrome P450 (3alpha,7alpha-dihydroxy-5beta-cholestan-27-al), EC 1.14.15.15
   3alpha,7alpha-dihydroxy-5beta-cholestan-27-al + H2O + NADP+ => 3alpha,7alpha-dihydroxy-5beta-cholestanate + 2 H+ + NADPH  (mitochondria)
   Genes: CYP27A1
   Evidence: PMID 9660774
   MetaNetX MNXR206525

78. 3alpha,7alpha-dihydroxy-5beta-cholestanate:CoA ligase (AMP-forming), EC 6.2.1.28, 6.2.1.7
   3alpha,7alpha-dihydroxy-5beta-cholestanate + ATP + CoA => 25(R)DHCA-CoA + AMP + PPi  (endoplasmic reticulum)
   Genes: SLC27A5 or SLC27A2
   Evidence: PMID 10198260, 12543708, 3183523
   KEGG R08738; MetaNetX MNXR105206, MNXR192169

79. alpha-methylacyl-CoA racemase (reductase), EC 5.1.99.4
   25(R)DHCA-CoA + 0.5 O2 => 3alpha,7alpha-dihydroxy-5beta-cholest-24-enoyl-CoA + H2O  (endoplasmic reticulum)
   Genes: AMACR
   MetaNetX MNXR95798

80. 3alpha,7alpha-dihydroxy-5beta-cholestanate:CoA ligase (AMP-forming), EC 6.2.1.28, 6.2.1.7
   3alpha,7alpha-dihydroxy-5beta-cholestanate + ATP + CoA => 25(R)DHCA-CoA + AMP + PPi  (peroxisome)
   Genes: SLC27A5 or SLC27A2
   Evidence: PMID 10198260, 12543708, 3183523
   KEGG R08738; MetaNetX MNXR105206, MNXR192169

81. alpha-methylacyl-CoA racemase (reductase), EC 5.1.99.4
   25(R)DHCA-CoA + 0.5 O2 => 3alpha,7alpha-dihydroxy-5beta-cholest-24-enoyl-CoA + H2O  (peroxisome)
   Genes: AMACR
   MetaNetX MNXR95798

82. 3alpha,7alpha,12alpha-trihydroxy-5beta-cholest-24-enoyl-CoA hydratase, EC 4.2.1.107
   3alpha,7alpha-dihydroxy-5beta-cholest-24-enoyl-CoA + H2O => (24R,25R)3alpha,7alpha,24-trihydroxy-5beta-cholestanoyl-CoA  (peroxisome)
   Genes: EHHADH or HSD17B4
   Evidence: PMID 8902629, 19357427
   Rhea 47409, 47408; KEGG R04809; MetaNetX MNXR109133

83. Hydroxysteroid (17-Beta) Dehydrogenase 4
   (24R,25R)3alpha,7alpha,24-trihydroxy-5beta-cholestanoyl-CoA + 2 H+ + 2 NADPH + O2 => 3alpha,7alpha-dihydroxy-5beta-cholest-24-enoyl-CoA + 3 H2O + 2 NADP+  (peroxisome)
   Genes: HSD17B4
   MetaNetX MNXR100718

84. Peroxisomal Thiolase 2, EC 2.7.7.4
   7 3alpha,7alpha-dihydroxy-5beta-cholest-24-enoyl-CoA + 3 CO2 + 8 CoA + 2 H2O => 8 propanoyl-CoA + 7 chenodeoxyglycocholoyl-CoA  (peroxisome)
   Genes: SCP2
   Evidence: PMID 1703300

85. bile acid-CoA: amino acid N-acyltransferase, EC 2.3.1.65
   glycine + chenodeoxyglycocholoyl-CoA => CoA + glycochenodeoxycholate  (peroxisome)
   Genes: BAAT
   MetaNetX MNXR153081

86. (24R,25R)-3alpha,7alpha,24-trihydroxy-5beta-cholestanoyl-CoA:NAD+ oxidoreductase, EC 4.2.1.107
   (24R,25R)3alpha,7alpha,24-trihydroxy-5beta-cholestanoyl-CoA + NAD+ => 3alpha,7alpha-dihydroxy-24-oxo-5beta-cholestanoyl coa + H+ + NADH  (peroxisome)
   Genes: ACAA1 and EHHADH and HSD17B4
   Evidence: PMID 8902629
   KEGG R04810

87. Propanoyl-CoA:acetyl-CoA C-acyltransferase, EC 2.3.1.176
   3alpha,7alpha-dihydroxy-24-oxo-5beta-cholestanoyl coa + CoA => chenodeoxycholoyl-CoA + propanoyl-CoA  (peroxisome)
   Genes: ACAA1 or SCP2 or MYO5B
   Evidence: PMID 1703300, 10706581
   KEGG R04811; MetaNetX MNXR188833

88. bile acid-CoA: amino acid N-acyltransferase, EC 2.3.1.65
   chenodeoxycholoyl-CoA + glycine => CoA + glycochenodeoxycholate  (peroxisome)
   Genes: BAAT
   Rhea 49788; KEGG R08744; MetaNetX MNXR153081

89. chenodeoxycholoyl-CoA hydrolase, EC 3.1.2.2
   chenodeoxycholoyl-CoA + H2O => chenodiol + CoA + H+  (peroxisome)
   Genes: ACOT1 or ACOT7 or BAAT
   Evidence: PMID 11673457, 11454857, 10944470, 10817395
   Rhea 31511; KEGG R03974; MetaNetX MNXR146273

90. 3alpha,7alpha-dihydroxy-5beta-cholanoyl-CoA:taurine N-choloyltransferase, EC 2.3.1.65
   chenodeoxycholoyl-CoA + taurine => CoA + taurochenodeoxycholate  (peroxisome)
   Genes: BAAT
   Evidence: PMID 12810727, 6884990
   Rhea 49784; KEGG R08745; MetaNetX MNXR153084

91. 3alpha,7alpha-dihydroxy-5beta-cholestanoyl-CoA 25-epimerase, EC 5.1.99.4
   25(R)DHCA-CoA <=> 25(S)DHCA-CoA  (peroxisome)
   Genes: AMACR
   Evidence: PMID 7649182, 11060344, 10655068
   KEGG R08739

92. acyl-CoA oxidase (25(S)DHCA-CoA), EC 1.17.99.3
   25(S)DHCA-CoA + FAD => 3alpha,7alpha-dihydroxy-5beta-cholest-24-enoyl-CoA + FADH2  (peroxisome)
   Genes: ACOX2
   Evidence: PMID 8943006, 8387517

93. propionyl-CoA C2-trimethyltridecanoyltransferase, EC 2.3.1.176
   25(R)DHCA-CoA + CoA + O2 => chenodeoxycholoyl-CoA + H2O + propanoyl-CoA  (peroxisome)
   Genes: SCP2
   Evidence: PMID 10706581
   MetaNetX MNXR103560

94. chenodeoxycholate:CoA ligase (AMP-forming), EC 6.2.1.7
   ATP + chenodiol + CoA => AMP + chenodeoxycholoyl-CoA + PPi  (endoplasmic reticulum)
   Genes: SLC27A5 or SLC27A2
   Evidence: PMID 10749848, 10884298, 15026425, 438652, 6173037
   Rhea 43764; KEGG R08743; MetaNetX MNXR189054

95. cholesterol,NADPH-hemoprotein reductase:oxygen oxidoreductase (24-hydroxylating), EC 1.14.14.25
   cholesterol + H+ + NADPH + O2 => 24-hydroxycholesterol + H2O + NADP+  (cytosol)
   Genes: CYP46A1
   Evidence: PMID 14640697, 10377398
   Rhea 22716; KEGG R07207; MetaNetX MNXR189768

96. cytochrome P450 (24-hydroxycholesterol), EC 1.14.14.26
   24-hydroxycholesterol + H+ + NADPH + O2 => cholest-5-ene-3beta,7alpha,24(S)-triol + H2O + NADP+  (cytosol)
   Genes: CYP39A1
   Evidence: PMID 10748047
   MetaNetX MNXR189766

97. hydroxy-delta-5-steroid dehydrogenase, 3 beta- and steroid delta-isomerase, EC 1.1.1.181
   cholest-5-ene-3beta,7alpha,24(S)-triol + NAD+ => 4-cholesten-7alpha,24(S)-diol-3-one + H+ + NADH  (cytosol)
   Genes: HSD3B7
   Evidence: PMID 12679481, 11067870
   Rhea 47200; MetaNetX MNXR198533

98. cytochrome P450 (4-cholesten-7alpha,24(S)-diol-3-one), EC 1.14.14.139
   4-cholesten-7alpha,24(S)-diol-3-one + H+ + NADPH + O2 => 4-cholesten-7alpha,12alpha,24(S)-triol-3-one + H2O + NADP+  (cytosol)
   Genes: CYP8B1
   Evidence: PMID 10051404

99. aldo-keto reductase (4-cholesten-7alpha,12alpha,24(S)-triol-3-one), EC 1.3.1.3
   4-cholesten-7alpha,12alpha,24(S)-triol-3-one + H+ + NADPH => 5beta-cholestan-7alpha,12alpha,24(S)-triol-3-one + NADP+  (cytosol)
   Genes: AKR1D1
   Evidence: PMID 7508385

100. aldo-keto reductase (5beta-cholestan-7alpha,12alpha,24(S)-triol-3-one), EC 1.1.1.50
   5beta-cholestan-7alpha,12alpha,24(S)-triol-3-one + H+ + NADPH => 5beta-cholestan-3alpha,7alpha,12alpha,24(S)-tetrol + NADP+  (cytosol)
   Genes: AKR1C4
   Evidence: PMID 11158055

101. aldo-keto reductase (4-cholesten-7alpha,24(S)-diol-3-one), EC 1.3.1.3
   4-cholesten-7alpha,24(S)-diol-3-one + H+ + NADPH => 5beta-cholestan-7alpha,24(S)-diol-3-one + NADP+  (cytosol)
   Genes: AKR1D1
   Evidence: PMID 7508385
   MetaNetX MNXR158433

102. aldo-keto reductase (5beta-cholestan-7alpha,24(S)-diol-3-one), EC 1.1.1.50
   5beta-cholestan-7alpha,24(S)-diol-3-one + H+ + NADPH => 5beta-cholestan-3alpha,7alpha,24(S)-triol + NADP+  (cytosol)
   Genes: AKR1C4
   Evidence: PMID 11158055
   MetaNetX MNXR158435

103. cytochrome P450 (5beta-cholestan-3alpha,7alpha,12alpha,24(S)-tetrol), EC 1.14.15.15
   5beta-cholestan-3alpha,7alpha,12alpha,24(S)-tetrol + H+ + NADPH + O2 => 5beta-cholestan-3alpha,7alpha,12alpha,24(S),27-pentol + H2O + NADP+  (mitochondria)
   Genes: CYP27A1
   Evidence: PMID 1708392, 2019602, 9660774

104. cytochrome P450 (5beta-cholestan-3alpha,7alpha,12alpha,24(S),27-pentol), EC 1.14.15.15
   5beta-cholestan-3alpha,7alpha,12alpha,24(S),27-pentol + H+ + NADPH + O2 => 3alpha,7alpha,12alpha,24(S)-tetrahydroxy-5beta-cholestan-27-al + 2 H2O + NADP+  (mitochondria)
   Genes: CYP27A1
   Evidence: PMID 1708392, 9660774

105. cytochrome P450 (3alpha,7alpha,12alpha,24(S)-tetrahydroxy-5beta-cholestan-27-al), EC 1.14.15.15
   3alpha,7alpha,12alpha,24(S)-tetrahydroxy-5beta-cholestan-27-al + NADPH + O2 => H2O + NADP+ + tetraHCA  (mitochondria)
   Genes: CYP27A1
   Evidence: PMID 1708392, 9660774
   MetaNetX MNXR158442

106. cytochrome P450 (5beta-cholestan-3alpha,7alpha,24(S)-triol), EC 1.14.15.15
   5beta-cholestan-3alpha,7alpha,24(S)-triol + H+ + NADPH + O2 => 5beta-cholestan-3alpha,7alpha,24(S),27-tetrol + H2O + NADP+  (mitochondria)
   Genes: CYP27A1
   Evidence: PMID 1708392, 2019602, 9660774
   MetaNetX MNXR158439

107. cytochrome P450 (5beta-cholestan-3alpha,7alpha,24(S),27-tetrol), EC 1.14.15.15
   5beta-cholestan-3alpha,7alpha,24(S),27-tetrol + H+ + NADPH + O2 => 3alpha,7alpha,24(S)-trihydroxy-5beta-cholestan-27-al + 2 H2O + NADP+  (mitochondria)
   Genes: CYP27A1
   Evidence: PMID 1708392, 9660774
   MetaNetX MNXR158441

108. cytochrome P450 (3alpha,7alpha,24(S)-trihydroxy-5beta-cholestan-27-al), EC 1.14.15.15
   3alpha,7alpha,24(S)-trihydroxy-5beta-cholestan-27-al + NADPH + O2 => 3,7,24THCA + H2O + NADP+  (mitochondria)
   Genes: CYP27A1
   Evidence: PMID 1708392, 9660774

109. cholate-CoA ligase (tetraHCA), EC 6.2.1.7
   ATP + CoA + tetraHCA => 25(R)TetraHCA-CoA + AMP + PPi  (cytosol)
   Genes: SLC27A5 or SLC27A2
   Evidence: PMID 10479480, 10749848, 11980911
   MetaNetX MNXR158446

110. cholate-CoA ligase (3,7,24THCA), EC 6.2.1.7
   3,7,24THCA + ATP + CoA => 3,7,24THCA-CoA + AMP + PPi  (cytosol)
   Genes: SLC27A5 or SLC27A2
   Evidence: PMID 10479480, 10749848, 11980911

111. alpha-methylacyl-CoA racemase (25(R)TetraHCA-CoA), EC 5.1.99.4
   25(R)TetraHCA-CoA => (24R,25R)3alpha,7alpha,12alpha,24-tetrahydroxy-5beta-cholestanoyl-CoA  (peroxisome)
   Genes: AMACR
   Evidence: PMID 7649182, 11060344, 10655068
   MetaNetX MNXR158450

112. alpha-methylacyl-CoA racemase (3,7,24THCA-CoA), EC 5.1.99.4
   3,7,24THCA-CoA => (24R,25R)3alpha,7alpha,24-trihydroxy-5beta-cholestanoyl-CoA  (peroxisome)
   Genes: AMACR
   Evidence: PMID 7649182, 11060344, 10655068

113. cholesterol,NADPH:oxygen oxidoreductase (5alpha,6alpha-epoxidizing), EC 1.14.15.15
   cholesterol + H+ + NADPH + O2 => 26-hydroxycholesterol + H2O + NADP+  (mitochondria)
   Genes: CYP27A1
   Evidence: PMID 1708392
   Rhea 43837, 43836; MetaNetX MNXR205321

114. cytochrome P450 (26-hydroxycholesterol), EC 1.14.15.15
   26-hydroxycholesterol + NADP+ <=> 3beta-hydroxy-5-cholestenal + H+ + NADPH  (mitochondria)
   Genes: CYP27A1
   Evidence: PMID 9660774
   MetaNetX MNXR103554

115. cytochrome P450 (3beta-hydroxy-5-cholestenal), EC 1.14.15.15
   3beta-hydroxy-5-cholestenal + H2O + NADP+ <=> 3beta-hydroxy-5-cholestene-27-oate + 2 H+ + NADPH  (mitochondria)
   Genes: CYP27A1
   Evidence: PMID 9660774
   MetaNetX MNXR103557

Subsystem: Bile acid biosynthesis